Pathway: Inositol phosphate metabolism - Streptococcus agalactiae CJB111
KEGG pathway sagj00562
Organism: Streptococcus agalactiae CJB111 (Prokaryotes > Bacteria > Bacilli > Streptococcus)
Genes are placed on KEGG's reference pathway by orthology. The organism may not use every step.
Class: Metabolism > Carbohydrate metabolism

Reactions:
1D-myo-Inositol 3-phosphate => myo-Inositol. 1D-myo-Inositol 3-phosphate + H2O <=> myo-Inositol + Orthophosphate (R01187, EC 3.1.3.25). Catalysed by myo-inositol-1(or 4)-monophosphatase: ID870_04410.
Inositol 1-phosphate => myo-Inositol. Inositol 1-phosphate + H2O <=> myo-Inositol + Orthophosphate (R01185, EC 3.1.3.25). Catalysed by myo-inositol-1(or 4)-monophosphatase: ID870_04410.
Glycerone phosphate => D-Glyceraldehyde 3-phosphate. D-Glyceraldehyde 3-phosphate <=> Glycerone phosphate (R01015, EC 5.3.1.1). Catalysed by triosephosphate isomerase (TIM): ID870_05465.
myo-Inositol 4-phosphate => myo-Inositol. myo-Inositol 4-phosphate + H2O <=> myo-Inositol + Orthophosphate (R01186, EC 3.1.3.25). Catalysed by myo-inositol-1(or 4)-monophosphatase: ID870_04410.
scyllo-Inositol <=> 2,4,6/3,5-Pentahydroxycyclohexanone. scyllo-Inositol + NADP+ <=> 2,4,6/3,5-Pentahydroxycyclohexanone + NADPH + H+ (R09954, EC 1.1.1.-). Catalysed by scyllo-inositol 2-dehydrogenase (NADP+): ID870_01970.
